A KEGG organism pathway
Organism: Rhodococcus sacchari (Prokaryotes > Bacteria > Actinomycetota > Rhodococcus)
Projected from a reference pathway through KEGG orthologs, so not all of it need apply to this organism.
Only part of this genome's gene assignments is listed here. (part 2 of 2)

Further reactions:
- Ultra-long-chain mono-unsaturated 3-oxo-fatty acyl-[acyl-carrier protein] <=> Ultra-long-chain mono-unsaturated (3R)-3-hydroxyacyl-[acyl-carrier protein]. Ultra-long-chain mono-unsaturated (3R)-3-hydroxyacyl-[acyl-carrier protein] + NADP+ <=> Ultra-long-chain mono-unsaturated 3-oxo-fatty acyl-[acyl-carrier protein] + NADPH + H+ (R13267, EC 1.1.1.-). Catalysed by meromycolic acid 3-oxoacyl-[acyl-carrier protein] reductase: fabG1 (OED52_09945).
- Ultra-long-chain mono-unsaturated (3R)-3-hydroxyacyl-[acyl-carrier protein] <=> Ultra-long-chain mono-unsaturated trans-2-enoyl-[acyl-carrier protein]. Ultra-long-chain mono-unsaturated (3R)-3-hydroxyacyl-[acyl-carrier protein] <=> Ultra-long-chain mono-unsaturated trans-2-enoyl-[acyl-carrier protein] + H2O (R13268, EC 4.2.1.-). Catalysed by meromycolic acid (3R)-3-hydroxyacyl-[acyl-carrier protein] dehydratase HadA: hadA (OED52_15740); meromycolic acid (3R)-3-hydroxyacyl-[acyl-carrier protein] dehydratase HadB: hadB (OED52_15735).
- Ultra-long-chain mono-unsaturated trans-2-enoyl-[acyl-carrier protein] <=> Ultra-long-chain mono-unsaturated acyl-[acyl-carrier protein]. Ultra-long-chain mono-unsaturated acyl-[acyl-carrier protein] + NAD+ <=> Ultra-long-chain mono-unsaturated trans-2-enoyl-[acyl-carrier protein] + NADH + H+ (R13269, EC 1.3.1.118). Catalysed by meromycolic acid enoyl-[acyl-carrier protein] reductase: inhA (OED52_09950).
- Ultra-long-chain di-unsaturated 3-oxo-fatty acyl-[acyl-carrier protein] <=> Ultra-long-chain di-unsaturated (3R)-3-hydroxyacyl-[acyl-carrier protein]. Ultra-long-chain di-unsaturated (3R)-3-hydroxyacyl-[acyl-carrier protein] + NADP+ <=> Ultra-long-chain di-unsaturated 3-oxo-fatty acyl-[acyl-carrier protein] + NADPH + H+ (R13271, EC 1.1.1.-). Catalysed by meromycolic acid 3-oxoacyl-[acyl-carrier protein] reductase: fabG1.
- Ultra-long-chain di-unsaturated (3R)-3-hydroxyacyl-[acyl-carrier protein] <=> Ultra-long-chain di-unsaturated trans-2-enoyl-[acyl-carrier protein]. Ultra-long-chain di-unsaturated (3R)-3-hydroxyacyl-[acyl-carrier protein] <=> Ultra-long-chain di-unsaturated trans-2-enoyl-[acyl-carrier protein] + H2O (R13272, EC 4.2.1.-). Catalysed by meromycolic acid (3R)-3-hydroxyacyl-[acyl-carrier protein] dehydratase HadB: hadB.
- Ultra-long-chain di-unsaturated trans-2-enoyl-[acyl-carrier protein] <=> Ultra-long-chain di-unsaturated acyl-[acyl-carrier protein]. Ultra-long-chain di-unsaturated acyl-[acyl-carrier protein] + NAD+ <=> Ultra-long-chain di-unsaturated trans-2-enoyl-[acyl-carrier protein] + NADH + H+ (R13273, EC 1.3.1.118). Catalysed by meromycolic acid enoyl-[acyl-carrier protein] reductase: inhA.
- Acetyl-CoA <=> Malonyl-CoA. ATP + Acetyl-CoA + HCO3- <=> ADP + Orthophosphate + Malonyl-CoA (R00742, EC 6.4.1.2). Catalysed by acetyl-CoA/propionyl-CoA/long-chain acyl-CoA carboxylase, biotin carboxylase, biotin carboxyl carrier protein: OED52_14455.
- Acetate <=> Acetyl-CoA. ATP + Acetate + CoA <=> AMP + Diphosphate + Acetyl-CoA (R00235, EC 6.2.1.1). Catalysed by acetyl-CoA synthetase: acs (OED52_01805).
- cis-beta-D-Glucosyl-2-hydroxycinnamate <=> cis-2-Hydroxycinnamate. cis-beta-D-Glucosyl-2-hydroxycinnamate + H2O <=> cis-2-Hydroxycinnamate + D-Glucose (R04998, EC 3.2.1.21). Catalysed by beta-glucosidase: OED52_06425.
- Malonyl-CoA <=> Dodecanoyl-[acyl-carrier protein]. Malonyl-CoA + Acetyl-CoA <=> Dodecanoyl-[acyl-carrier protein] (R11671). Catalysed by 3-oxoacyl-[acyl-carrier protein] reductase: OED52_06280, OED52_17115, fabG (OED52_19365).
- Pyruvate <=> Phosphoenolpyruvate. ATP + Pyruvate <=> ADP + Phosphoenolpyruvate (R00200, EC 2.7.1.40). Catalysed by pyruvate kinase: pyk (OED52_11755).
- Pyruvate <=> Acetyl-CoA. Pyruvate + CoA + NAD+ <=> Acetyl-CoA + CO2 + NADH + H+ (R00209, EC 1.2.1.104). Catalysed by pyruvate dehydrogenase E1 component: aceE (OED52_12620); dihydrolipoyl dehydrogenase: lpdA; pyruvate dehydrogenase E2 component (dihydrolipoyllysine-residue acetyltransferase): sucB (OED52_12465).
- Sinapyl alcohol <=> Syringyl lignin (R03919, EC 1.11.1.21). Catalysed by catalase-peroxidase: katG (OED52_12495).
- Dopamine <=> 3,4-Dihydroxyphenylacetaldehyde. Dopamine + H2O + Oxygen <=> 3,4-Dihydroxyphenylacetaldehyde + Ammonia + Hydrogen peroxide (R04300, EC 1.4.3.21). Catalysed by primary-amine oxidase: OED52_16540.
- Coniferyl alcohol <=> Guaiacyl lignin (R02596, EC 1.11.1.21). Catalysed by catalase-peroxidase: katG.
- 4-Coumaryl alcohol <=> p-Hydroxyphenyl lignin (R04007, EC 1.11.1.21). Catalysed by catalase-peroxidase: katG.
- Isopentenyl diphosphate + Geranyl diphosphate <=> 2-cis,6-trans-Farnesyl diphosphate. Geranyl diphosphate + Isopentenyl diphosphate <=> 2-cis,6-trans-Farnesyl diphosphate + Diphosphate (R08528, EC 2.5.1.68). Catalysed by short-chain Z-isoprenyl diphosphate synthase: OED52_05080.
- Dimethylallyl diphosphate <=> tRNA containing 6-isopentenyladenosine. Dimethylallyl diphosphate + tRNA adenine <=> Diphosphate + tRNA containing 6-isopentenyladenosine (R01122, EC 2.5.1.75). Catalysed by tRNA dimethylallyltransferase: miaA (OED52_08895).
- 2-Oxoglutarate <=> Succinyl-CoA. 2-Oxoglutarate + CoA + NAD+ <=> Succinyl-CoA + CO2 + NADH + H+ (R08549, EC 1.2.1.105). Catalysed by dihydrolipoyl dehydrogenase: lpdA; multifunctional 2-oxoglutarate metabolism enzyme: OED52_05995.
- L-Glutamate <=> L-Glutamyl 5-phosphate. ATP + L-Glutamate <=> ADP + L-Glutamyl 5-phosphate (R00239, EC 2.7.2.11). Catalysed by glutamate 5-kinase: proB (OED52_08175).
- N-Acetyl-L-glutamate <=> N-Acetyl-L-glutamate 5-phosphate. ATP + N-Acetyl-L-glutamate <=> ADP + N-Acetyl-L-glutamate 5-phosphate (R02649, EC 2.7.2.8). Catalysed by acetylglutamate kinase: argB (OED52_11385).
- L-Glutamate + L-Aspartate 4-semialdehyde <=> 2-Oxoglutarate + L-2,4-Diaminobutanoate (R06977, EC 2.6.1.76). Catalysed by diaminobutyrate-2-oxoglutarate transaminase: ectB (OED52_08200).
- Uroporphyrinogen I <=> Coproporphyrinogen I. Uroporphyrinogen I <=> Coproporphyrinogen I + 4 CO2 (R04972, EC 4.1.1.37). Catalysed by uroporphyrinogen decarboxylase: hemE.
- 3-Phospho-D-glycerate <=> 3-Phosphonooxypyruvate. 3-Phospho-D-glycerate + NAD+ <=> 3-Phosphonooxypyruvate + NADH + H+ (R01513, EC 1.1.1.95). Catalysed by D-3-phosphoglycerate dehydrogenase / 2-oxoglutarate reductase: serA (OED52_13115).
- L-Serine <=> Pyruvate. L-Serine <=> Pyruvate + Ammonia (R00220, EC 4.3.1.19). Catalysed by threonine dehydratase: ilvA (OED52_12075).
- L-Serine <=> O-Phospho-L-serine. O-Phospho-L-serine + H2O <=> L-Serine + Orthophosphate (R00582, EC 3.1.3.3). Catalysed by phosphoserine phosphatase: serB (OED52_13340).
- O-Phospho-L-serine <=> 3-Phosphonooxypyruvate. O-Phospho-L-serine + 2-Oxoglutarate <=> 3-Phosphonooxypyruvate + L-Glutamate (R04173, EC 2.6.1.52). Catalysed by phosphoserine aminotransferase: serC (OED52_03860).
- L-Homocysteine <=> L-Methionine. 5-Methyltetrahydrofolate + L-Homocysteine <=> Tetrahydrofolate + L-Methionine (R00946, EC 2.1.1.13). Catalysed by 5-methyltetrahydrofolate--homocysteine methyltransferase: metH (OED52_10750).
- 2-(2'-Methylthio)ethylmalic acid <=> 3-(2'-Methylthio)ethylmalic acid (R08620, EC 4.2.1.170). Catalysed by 3-isopropylmalate/(R)-2-methylmalate dehydratase large subunit: leuC.
- L-Homocysteine <=> L-Methionine. 5-Methyltetrahydropteroyltri-L-glutamate + L-Homocysteine <=> Tetrahydropteroyltri-L-glutamate + L-Methionine (R04405, EC 2.1.1.14). Catalysed by 5-methyltetrahydropteroyltriglutamate--homocysteine methyltransferase: metE (OED52_16350).
- 2-Phospho-D-glycerate <=> Phosphoenolpyruvate. 2-Phospho-D-glycerate <=> Phosphoenolpyruvate + H2O (R00658, EC 4.2.1.11). Catalysed by enolase 1/2/3: eno (OED52_04905).
- Ammonia <=> L-Glutamine. L-Glutamine + H2O <=> L-Glutamate + Ammonia (R00256, EC 3.5.1.2, 6.3.5.5). Catalysed by carbamoyl-phosphate synthase large subunit: carB; carbamoyl-phosphate synthase small subunit: carA; phosphoribosylformylglycinamidine synthase subunit PurQ / glutaminase: purQ (OED52_03140).
- L-Proline <=> (S)-1-Pyrroline-5-carboxylate. L-Proline + NAD+ <=> (S)-1-Pyrroline-5-carboxylate + NADH + H+ (R01248, EC 1.5.1.2). Catalysed by pyrroline-5-carboxylate reductase: proC (OED52_16005).
- L-Proline <=> (S)-1-Pyrroline-5-carboxylate. L-Proline + NADP+ <=> (S)-1-Pyrroline-5-carboxylate + NADPH + H+ (R01251, EC 1.5.1.2). Catalysed by pyrroline-5-carboxylate reductase: proC.
- ATP + Glycerol <=> ADP + sn-Glycerol 3-phosphate (R00847, EC 2.7.1.30). Catalysed by glycerol kinase: glpK (OED52_14545).
- Links Triacylglycerol and 1,2-Diacyl-sn-glycerol. Triacylglycerol + H2O <=> 1,2-Diacyl-sn-glycerol + Fatty acid (R02250, EC 3.1.1.3). Catalysed by triacylglycerol lipase: OED52_19515.
- Phosphatidate <=> CDP-diacylglycerol. CTP + Phosphatidate <=> Diphosphate + CDP-diacylglycerol (R01799, EC 2.7.7.41). Catalysed by phosphatidate cytidylyltransferase: OED52_08495.
- ADP <=> ATP. ATP + NDP <=> ADP + Nucleoside triphosphate (R00331, EC 2.7.4.6). Catalysed by nucleoside-diphosphate kinase: ndk (OED52_08150).
- N-Acetyl-L-glutamate 5-semialdehyde <=> N-Acetyl-L-glutamate 5-phosphate. N-Acetyl-L-glutamate 5-semialdehyde + Orthophosphate + NADP+ <=> N-Acetyl-L-glutamate 5-phosphate + NADPH + H+ (R03443, EC 1.2.1.38). Catalysed by N-acetyl-gamma-glutamyl-phosphate reductase: argC (OED52_11395).
- N-Methylputrescine <=> 1-Methylpyrrolinium. N-Methylputrescine + Oxygen + H+ <=> 1-Methylpyrrolinium + Hydrogen peroxide + Ammonia (R04027, EC 1.4.3.21). Catalysed by primary-amine oxidase: OED52_16540.
- sn-Glycerol 3-phosphate <=> Glycerone phosphate. sn-Glycerol 3-phosphate + NAD+ <=> Glycerone phosphate + NADH + H+ (R00842, EC 1.1.1.94). Catalysed by glycerol-3-phosphate dehydrogenase (NAD(P)+): OED52_19615.
- sn-Glycerol 3-phosphate <=> Glycerone phosphate. sn-Glycerol 3-phosphate + NADP+ <=> Glycerone phosphate + NADPH + H+ (R00844, EC 1.1.1.94). Catalysed by glycerol-3-phosphate dehydrogenase (NAD(P)+): OED52_19615.
- sn-Glycerol 3-phosphate <=> Glycerone phosphate. sn-Glycerol 3-phosphate + FAD <=> Glycerone phosphate + FADH2 (R00848, EC 1.1.5.3). Catalysed by glycerol-3-phosphate dehydrogenase: glpD (OED52_14540).
- D-Ribulose 5-phosphate <=> D-Xylulose 5-phosphate (R01529, EC 5.1.3.1). Catalysed by ribulose-phosphate 3-epimerase: rpe (OED52_09690).
- D-Fructose 1,6-bisphosphate <=> Glycerone phosphate + D-Glyceraldehyde 3-phosphate (R01068, EC 4.1.2.13). Catalysed by fructose-bisphosphate aldolase, class II: fbaA (OED52_17250).
- D-Glyceraldehyde 3-phosphate <=> Glycerone phosphate (R01015, EC 5.3.1.1). Catalysed by triosephosphate isomerase (TIM): tpiA (OED52_09750).
- D-Glyceraldehyde 3-phosphate <=> 3-Phospho-D-glyceroyl phosphate. D-Glyceraldehyde 3-phosphate + Orthophosphate + NAD+ <=> 3-Phospho-D-glyceroyl phosphate + NADH + H+ (R01061, EC 1.2.1.12). Catalysed by glyceraldehyde 3-phosphate dehydrogenase (phosphorylating): gap (OED52_09740).
- D-Glyceraldehyde 3-phosphate + D-Fructose 6-phosphate <=> D-Erythrose 4-phosphate + D-Xylulose 5-phosphate. D-Fructose 6-phosphate + D-Glyceraldehyde 3-phosphate <=> D-Erythrose 4-phosphate + D-Xylulose 5-phosphate (R01067, EC 2.2.1.1). Catalysed by transketolase: tkt (OED52_09815).
- D-Glyceraldehyde 3-phosphate + Sedoheptulose 7-phosphate <=> D-Xylulose 5-phosphate + D-Ribose 5-phosphate. Sedoheptulose 7-phosphate + D-Glyceraldehyde 3-phosphate <=> D-Ribose 5-phosphate + D-Xylulose 5-phosphate (R01641, EC 2.2.1.1). Catalysed by transketolase: tkt.
- D-Glyceraldehyde 3-phosphate + Sedoheptulose 7-phosphate <=> D-Erythrose 4-phosphate + D-Fructose 6-phosphate. Sedoheptulose 7-phosphate + D-Glyceraldehyde 3-phosphate <=> D-Erythrose 4-phosphate + D-Fructose 6-phosphate (R08575, EC 2.2.1.2). Catalysed by transaldolase: tal (OED52_09810).
- D-Fructose 6-phosphate <=> D-Fructose 1,6-bisphosphate. D-Fructose 1,6-bisphosphate + H2O <=> D-Fructose 6-phosphate + Orthophosphate (R00762, EC 3.1.3.11). Catalysed by fructose-1,6-bisphosphatase II: glpX (OED52_05265).
- 2-Oxoadipate <=> Glutaryl-CoA. 2-Oxoadipate + CoA + NAD+ <=> Glutaryl-CoA + CO2 + NADH + H+ (R01933, EC 1.2.1.-). Catalysed by dihydrolipoyl dehydrogenase: lpdA.
- Indole <=> L-Tryptophan. L-Serine + Indole <=> L-Tryptophan + H2O (R00674, EC 4.2.1.20). Catalysed by tryptophan synthase alpha chain: trpA; tryptophan synthase beta chain: OED52_06095.
- Urea-1-carboxylate <=> CO2. Urea-1-carboxylate + H2O <=> 2 CO2 + 2 Ammonia (R00005, EC 3.5.1.54). Catalysed by allophanate hydrolase: atzF (OED52_16420).
- L-Arginine <=> L-Citrulline. L-Arginine + H2O <=> L-Citrulline + Ammonia (R00552, EC 3.5.3.6). Catalysed by arginine deiminase: arcA (OED52_04595).
- Propanoyl-CoA <=> (S)-Methylmalonyl-CoA. ATP + Propanoyl-CoA + HCO3- <=> ADP + Orthophosphate + (S)-Methylmalonyl-CoA (R01859, EC 6.4.1.3). Catalysed by acetyl-CoA/propionyl-CoA/long-chain acyl-CoA carboxylase, biotin carboxylase, biotin carboxyl carrier protein: OED52_14455.
- (S)-Malate <=> Oxaloacetate. (S)-Malate + Quinone <=> Oxaloacetate + Hydroquinone (R00361, EC 1.1.5.4). Catalysed by malate dehydrogenase (quinone): mqo (OED52_08585).
- D-Glucose 1-phosphate <=> alpha-D-Glucose 6-phosphate (R00959, EC 5.4.2.2). Catalysed by phosphoglucomutase: pgm (OED52_13520).
- alpha-D-Glucose 6-phosphate <=> beta-D-Glucose 6-phosphate (R02739, EC 5.3.1.9). Catalysed by glucose-6-phosphate isomerase: pgi (OED52_04405), pgi (OED52_18590).
- beta-D-Glucose 6-phosphate <=> D-Glucono-1,5-lactone 6-phosphate. beta-D-Glucose 6-phosphate + NADP+ <=> D-Glucono-1,5-lactone 6-phosphate + NADPH + H+ (R02736, EC 1.1.1.363, 1.1.1.49). Catalysed by glucose-6-phosphate 1-dehydrogenase: zwf (OED52_09805).
- D-Glucono-1,5-lactone 6-phosphate <=> 6-Phospho-D-gluconate. D-Glucono-1,5-lactone 6-phosphate + H2O <=> 6-Phospho-D-gluconate (R02035, EC 3.1.1.31). Catalysed by 6-phosphogluconolactonase: pgl (OED52_09795).
- 6-Phospho-D-gluconate <=> D-Ribulose 5-phosphate. 6-Phospho-D-gluconate + NADP+ <=> D-Ribulose 5-phosphate + CO2 + NADPH + H+ (R01528, EC 1.1.1.44). Catalysed by 6-phosphogluconate dehydrogenase: gndA (OED52_11120).
- 6-Phospho-D-gluconate <=> D-Ribulose 5-phosphate. 6-Phospho-D-gluconate + NAD+ <=> D-Ribulose 5-phosphate + CO2 + NADH + H+ (R10221, EC 1.1.1.343). Catalysed by 6-phosphogluconate dehydrogenase: gndA.
- beta-D-Glucose 6-phosphate <=> D-Glucono-1,5-lactone 6-phosphate. beta-D-Glucose 6-phosphate + NAD+ <=> D-Glucono-1,5-lactone 6-phosphate + NADH + H+ (R10907, EC 1.1.1.363). Catalysed by glucose-6-phosphate 1-dehydrogenase: zwf.
- alpha-D-Glucose 6-phosphate <=> beta-D-Fructose 6-phosphate (R02740, EC 5.3.1.9). Catalysed by glucose-6-phosphate isomerase: pgi.
- alpha-D-Glucose 6-phosphate <=> D-Fructose 6-phosphate (R13199, EC 5.3.1.9). Catalysed by glucose-6-phosphate isomerase: pgi.
- D-Glucose 1-phosphate <=> D-Glucose 6-phosphate (R08639, EC 5.4.2.2). Catalysed by phosphoglucomutase: pgm.
- D-Glucose 6-phosphate <=> D-Glucose. ATP + D-Glucose <=> ADP + D-Glucose 6-phosphate (R00299, EC 2.7.1.2). Catalysed by glucokinase: OED52_18145.
- D-Glucose 6-phosphate <=> D-Fructose 6-phosphate (R00771, EC 5.3.1.9). Catalysed by glucose-6-phosphate isomerase: pgi.
- Starch <=> D-Glucose 1-phosphate. Starch + Orthophosphate <=> Amylose + D-Glucose 1-phosphate (R02111, EC 2.4.1.1). Catalysed by glycogen phosphorylase: glgP (OED52_07515); 4-alpha-glucanotransferase: malQ (OED52_07060).
- Starch <=> Maltose + Dextrin. Starch <=> Dextrin + Maltose (R02112, EC 3.2.1.1). Catalysed by maltose alpha-D-glucosyltransferase / alpha-amylase: treS (OED52_03620).
- Maltodextrin <=> Maltose. Maltodextrin + H2O <=> Maltose (R11262, EC 3.2.1.1). Catalysed by maltose alpha-D-glucosyltransferase / alpha-amylase: treS.
- Succinate <=> Succinyl-CoA. ATP + Succinate + CoA <=> ADP + Orthophosphate + Succinyl-CoA (R00405, EC 6.2.1.5). Catalysed by succinyl-CoA synthetase alpha subunit: sucD (OED52_04435); succinyl-CoA synthetase beta subunit: sucC (OED52_04430).
- Succinate <=> Fumarate. Quinone + Succinate <=> Hydroquinone + Fumarate (R02164, EC 1.3.5.1). Catalysed by succinate dehydrogenase flavoprotein subunit: sdhA (OED52_14640); succinate dehydrogenase cytochrome b subunit: sdhC (OED52_14630).
- L-Threonine <=> 2-Oxobutanoate. L-Threonine <=> 2-Oxobutanoate + Ammonia (R00996, EC 4.3.1.19). Catalysed by threonine dehydratase: ilvA.
- Aminofructose 6-phosphate <=> Iminoerythrose 4-phosphate. Aminofructose 6-phosphate + D-Ribose 5-phosphate <=> Iminoerythrose 4-phosphate + Sedoheptulose 7-phosphate (R06590, EC 2.2.1.1). Catalysed by transketolase: tkt.
- Cadaverine <=> 5-Aminopentanal. Cadaverine + H2O + Oxygen <=> 5-Aminopentanal + Ammonia + Hydrogen peroxide (R06740, EC 1.4.3.21). Catalysed by primary-amine oxidase: OED52_16540.
- IMP <=> 1-(5'-Phosphoribosyl)-5-formamido-4-imidazolecarboxamide. IMP + H2O <=> 1-(5'-Phosphoribosyl)-5-formamido-4-imidazolecarboxamide (R01127, EC 3.5.4.10). Catalysed by phosphoribosylaminoimidazolecarboxamide formyltransferase / IMP cyclohydrolase: purH (OED52_04460).
- Xanthosine 5'-phosphate <=> Xanthine. Xanthosine 5'-phosphate + Diphosphate <=> Xanthine + 5-Phospho-alpha-D-ribose 1-diphosphate (R02142, EC 2.4.2.8). Catalysed by hypoxanthine phosphoribosyltransferase: hpt (OED52_01965).
- Sulfate <=> Adenylyl sulfate. ATP + Sulfate <=> Diphosphate + Adenylyl sulfate (R00529, EC 2.7.7.4). Catalysed by bifunctional enzyme CysN/CysC: cysC (OED52_07275); sulfate adenylyltransferase subunit 2: cysD (OED52_07270).
- 5-Phosphoribosylamine <=> 5-Phospho-alpha-D-ribose 1-diphosphate. 5-Phosphoribosylamine + Diphosphate + L-Glutamate <=> L-Glutamine + 5-Phospho-alpha-D-ribose 1-diphosphate + H2O (R01072, EC 2.4.2.14). Catalysed by amidophosphoribosyltransferase: purF (OED52_03200).
- Butanoyl-CoA <=> Crotonoyl-CoA. Butanoyl-CoA + FAD <=> FADH2 + Crotonoyl-CoA (R01175, EC 1.3.8.7). Catalysed by acyl-CoA dehydrogenase: OED52_10100.
- beta-D-Glucose <=> beta-D-Glucose 6-phosphate. ATP + beta-D-Glucose <=> ADP + beta-D-Glucose 6-phosphate (R01600, EC 2.7.1.2). Catalysed by glucokinase: OED52_18145.
- alpha-D-Glucose <=> alpha-D-Glucose 6-phosphate. ATP + alpha-D-Glucose <=> ADP + alpha-D-Glucose 6-phosphate (R01786, EC 2.7.1.2). Catalysed by glucokinase: OED52_18145.
- Prunasin <=> Mandelonitrile. Prunasin + H2O <=> Mandelonitrile + D-Glucose (R02558, EC 3.2.1.21). Catalysed by beta-glucosidase: OED52_06425.
- Prunasin <=> Amygdalin. Prunasin + D-Glucose <=> Amygdalin + H2O (R02985, EC 3.2.1.21). Catalysed by beta-glucosidase: OED52_06425.
- (S)-3-Hydroxybutanoyl-CoA <=> Crotonoyl-CoA. (S)-3-Hydroxybutanoyl-CoA <=> Crotonoyl-CoA + H2O (R03026, EC 4.2.1.17). Catalysed by enoyl-CoA hydratase: OED52_07240, OED52_13315.
- (S)-2-Methylbutanoyl-CoA <=> 2-Methylbut-2-enoyl-CoA. (S)-2-Methylbutanoyl-CoA + Acceptor <=> 2-Methylbut-2-enoyl-CoA + Reduced acceptor (R03172, EC 1.3.8.7). Catalysed by acyl-CoA dehydrogenase: OED52_10100.
- 5-Phosphoribosylamine <=> 5'-Phosphoribosylglycinamide. ATP + 5-Phosphoribosylamine + Glycine <=> ADP + Orthophosphate + 5'-Phosphoribosylglycinamide (R04144, EC 6.3.4.13). Catalysed by phosphoribosylamine---glycine ligase: purD (OED52_02885).
- 5'-Phosphoribosylglycinamide <=> 5'-Phosphoribosyl-N-formylglycinamide. 10-Formyltetrahydrofolate + 5'-Phosphoribosylglycinamide <=> Tetrahydrofolate + 5'-Phosphoribosyl-N-formylglycinamide (R04325, EC 2.1.2.2). Catalysed by phosphoribosylglycinamide formyltransferase 1: purN (OED52_04455).
- 5'-Phosphoribosyl-N-formylglycinamide <=> 2-(Formamido)-N1-(5'-phosphoribosyl)acetamidine. ATP + 5'-Phosphoribosyl-N-formylglycinamide + L-Glutamine + H2O <=> ADP + Orthophosphate + 2-(Formamido)-N1-(5'-phosphoribosyl)acetamidine + L-Glutamate (R04463, EC 6.3.5.3). Catalysed by phosphoribosylformylglycinamidine synthase subunit PurS: purS (OED52_03135); phosphoribosylformylglycinamidine synthase subunit PurQ / glutaminase: purQ; phosphoribosylformylglycinamidine synthase subunit PurL: purL (OED52_03180).
- 2-(Formamido)-N1-(5'-phosphoribosyl)acetamidine <=> Aminoimidazole ribotide. ATP + 2-(Formamido)-N1-(5'-phosphoribosyl)acetamidine <=> ADP + Orthophosphate + Aminoimidazole ribotide (R04208, EC 6.3.3.1). Catalysed by phosphoribosylformylglycinamidine cyclo-ligase: purM (OED52_03205).
- 5-Carboxyamino-1-(5-phospho-D-ribosyl)imidazole <=> 1-(5-Phospho-D-ribosyl)-5-amino-4-imidazolecarboxylate (R07405, EC 5.4.99.18). Catalysed by 5-(carboxyamino)imidazole ribonucleotide mutase: purE (OED52_14385).
- 1-(5-Phospho-D-ribosyl)-5-amino-4-imidazolecarboxylate <=> 1-(5'-Phosphoribosyl)-5-amino-4-(N-succinocarboxamide)-imidazole. ATP + 1-(5-Phospho-D-ribosyl)-5-amino-4-imidazolecarboxylate + L-Aspartate <=> ADP + Orthophosphate + 1-(5'-Phosphoribosyl)-5-amino-4-(N-succinocarboxamide)-imidazole (R04591, EC 6.3.2.6). Catalysed by phosphoribosylaminoimidazole-succinocarboxamide synthase: OED52_03070.
- 1-(5'-Phosphoribosyl)-5-amino-4-(N-succinocarboxamide)-imidazole <=> 1-(5'-Phosphoribosyl)-5-amino-4-imidazolecarboxamide. 1-(5'-Phosphoribosyl)-5-amino-4-(N-succinocarboxamide)-imidazole <=> Fumarate + 1-(5'-Phosphoribosyl)-5-amino-4-imidazolecarboxamide (R04559, EC 4.3.2.2). Catalysed by adenylosuccinate lyase: purB (OED52_02910).
- 1-(5'-Phosphoribosyl)-5-amino-4-imidazolecarboxamide <=> 1-(5'-Phosphoribosyl)-5-formamido-4-imidazolecarboxamide. 10-Formyltetrahydrofolate + 1-(5'-Phosphoribosyl)-5-amino-4-imidazolecarboxamide <=> Tetrahydrofolate + 1-(5'-Phosphoribosyl)-5-formamido-4-imidazolecarboxamide (R04560, EC 2.1.2.3). Catalysed by phosphoribosylaminoimidazolecarboxamide formyltransferase / IMP cyclohydrolase: purH.
- (2S,3S)-3-Hydroxy-2-methylbutanoyl-CoA <=> 2-Methylbut-2-enoyl-CoA. (2S,3S)-3-Hydroxy-2-methylbutanoyl-CoA <=> 2-Methylbut-2-enoyl-CoA + H2O (R04204, EC 4.2.1.17). Catalysed by enoyl-CoA hydratase: OED52_07240, OED52_13315.
- Very-long-chain acyl-CoA <=> Very-long-chain alpha-carboxyacyl-CoA. ATP + Very-long-chain acyl-CoA + HCO3- <=> ADP + Orthophosphate + Very-long-chain alpha-carboxyacyl-CoA (R13256, EC 6.4.1.-). Catalysed by acetyl-CoA/propionyl-CoA/long-chain acyl-CoA carboxylase, biotin carboxylase, biotin carboxyl carrier protein: OED52_14455.
- Links Long-chain (3R)-3-hydroxyacyl-[acyl-carrier protein] and Long-chain trans-2-enoyl-[acyl-carrier protein]. Long-chain (3R)-3-hydroxyacyl-[acyl-carrier protein] <=> Long-chain trans-2-enoyl-[acyl-carrier protein] + H2O (R13260, EC 4.2.1.-). Catalysed by meromycolic acid (3R)-3-hydroxyacyl-[acyl-carrier protein] dehydratase HadA: hadA; meromycolic acid (3R)-3-hydroxyacyl-[acyl-carrier protein] dehydratase HadB: hadB.
- Links Very-long-chain (3R)-3-hydroxyacyl-[acyl-carrier protein] and Very-long-chain 3-oxoacyl-[acyl-carrier protein]. Very-long-chain (3R)-3-hydroxyacyl-[acyl-carrier protein] + NADP+ <=> Very-long-chain 3-oxoacyl-[acyl-carrier protein] + NADPH + H+ (R13263, EC 1.1.1.-). Catalysed by meromycolic acid 3-oxoacyl-[acyl-carrier protein] reductase: fabG1.
- Links Very-long-chain (3R)-3-hydroxyacyl-[acyl-carrier protein] and Very-long-chain trans-2-enoyl-[acyl-carrier protein]. Very-long-chain (3R)-3-hydroxyacyl-[acyl-carrier protein] <=> Very-long-chain trans-2-enoyl-[acyl-carrier protein] + H2O (R13264, EC 4.2.1.-). Catalysed by meromycolic acid (3R)-3-hydroxyacyl-[acyl-carrier protein] dehydratase HadA: hadA; meromycolic acid (3R)-3-hydroxyacyl-[acyl-carrier protein] dehydratase HadB: hadB.
- Links Very-long-chain acyl-[acyl-carrier protein] and Very-long-chain trans-2-enoyl-[acyl-carrier protein]. Very-long-chain acyl-[acyl-carrier protein] + NAD+ <=> Very-long-chain trans-2-enoyl-[acyl-carrier protein] + NADH + H+ (R13265, EC 1.3.1.118). Catalysed by meromycolic acid enoyl-[acyl-carrier protein] reductase: inhA.
- Meromycolic acid <=> Meromycoloyl-[acp Pks13]. ATP + Meromycolic acid + Acyl-carrier protein <=> AMP + Diphosphate + Meromycoloyl-[acp Pks13] (R13274, EC 6.2.1.-). Catalysed by fatty acyl-AMP ligase FadD32: fadD32 (OED52_00925).
- UDP-glucose <=> Amylose. UDP-glucose + Amylose <=> UDP + Amylose (R00292, EC 2.4.1.11). Catalysed by glycogen synthase: OED52_13280.
- alpha,alpha'-Trehalose 6-phosphate <=> alpha,alpha-Trehalose. alpha,alpha'-Trehalose 6-phosphate + H2O <=> alpha,alpha-Trehalose + Orthophosphate (R02778, EC 3.1.3.12). Catalysed by trehalose 6-phosphate phosphatase: otsB (OED52_10715).
- (S)-3-Methyl-2-oxopentanoic acid + Enzyme N6-(lipoyl)lysine <=> [Dihydrolipoyllysine-residue (2-methylpropanoyl)transferase] S-(2-methylbutanoyl)dihydrolipoyllysine + CO2 (R04225, EC 1.2.4.4). Catalysed by 2-oxoisovalerate dehydrogenase E1 component subunit alpha: pdhA (OED52_07165).
- Enzyme N6-(dihydrolipoyl)lysine + NAD+ <=> Enzyme N6-(lipoyl)lysine + NADH + H+ (R07618, EC 1.8.1.4). Catalysed by dihydrolipoyl dehydrogenase: lpdA.
- Long-chain acyl-[acyl-carrier protein] + NAD+ <=> Long-chain trans-2-enoyl-[acyl-carrier protein] + NADH + H+ (R13261, EC 1.3.1.118). Catalysed by meromycolic acid enoyl-[acyl-carrier protein] reductase: inhA.

Other genes on the map:
- OED52_18050: ketoacyl-ACP synthase III [K11608; EC 2.3.1.301]
- pks13 (OED52_00930): polyketide synthase 13 [K12437]

Name of this pathway: Biosynthesis of secondary metabolites - Rhodococcus sacchari
KEGG pathway rsf01110

Modules complete in this genome:
- Valine/isoleucine biosynthesis, pyruvate => valine / 2-oxobutanoate => isoleucine (M00019)
- Cysteine biosynthesis, serine => cysteine (M00021)
- Shikimate pathway, phosphoenolpyruvate + erythrose-4P => chorismate (M00022)
- Histidine biosynthesis, PRPP => histidine (M00026)
- C5 isoprenoid biosynthesis, non-mevalonate pathway (M00096)
- Leucine biosynthesis, 2-oxoisovalerate => 2-oxoisocaproate (M00432)
- dTDP-L-Rha biosynthesis, Glc-1P => dTDP-L-Rha (M00793)
